One subsystem of AGORA2 Escherichia coli FRIK1997, a genome-scale metabolic model of Escherichia coli FRIK1997, version 2.01: 4 reactions and 6 genes.

- Adenine + 5-Phospho-alpha-D-ribose 1-diphosphate → AMP + Diphosphate in the cytosol. Adenine Phosphoribosyltransferase (EC 2.4.2.7, 2.4.2.8), encoded by WP_001301904.1 or BC48_RS03440.
- Guanine + 5-Phospho-alpha-D-ribose 1-diphosphate → GMP + Diphosphate in the cytosol. Guanine Phosphoribosyltransferase (EC 2.4.2.22, 2.4.2.7, 2.4.2.8), encoded by BC48_RS01340 or BC48_RS02090.
- Hypoxanthine + 5-Phospho-alpha-D-ribose 1-diphosphate → IMP + Diphosphate in the cytosol. Hypoxanthine Phosphoribosyltransferase (Hypoxanthine) (EC 2.4.2.8), encoded by BC48_RS01340.
- 5-Phospho-alpha-D-ribose 1-diphosphate + uracil → Diphosphate + UMP in the cytosol. uracil phosphoribosyltransferase (EC 2.4.2.9), encoded by (WP_001295473.1 or BC48_RS18510) and unknown gene.

Subsystem: Nucleotide salvage pathway